AGORA2 Leuconostoc gelidum subsp gasicomitatum C122c: Glutamate metabolism
Organism: Leuconostoc gelidum subsp gasicomitatum C122c
3 reactions and 3 genes.
Reactions are grouped by the subsystem they have in other AGORA2 strains.

1. glutamate racemase (GLUR), EC 5.1.1.3
   D-Glutamate <=> L-glutamate  (cytoplasm)
   Genes: C122C_RS03650
   MetaNetX MNXR31606

2. Glutamine Synthetase (GLNS), EC 6.3.1.2
   ATP + L-glutamate + Ammonium => ADP + L-glutamine + proton + hydrogenphosphate  (cytoplasm)
   Genes: C122C_RS03135
   Rhea 16172; KEGG R00253; MetaNetX MNXR100024

3. L-Glutamate:NADP+ oxidoreductase (transaminating) (GLUOX), EC 1.4.1.13
   2 L-glutamate + Nicotinamide adenine dinucleotide phosphate <=> 2-Oxoglutarate + L-glutamine + proton + Nicotinamide adenine dinucleotide phosphate - reduced  (cytoplasm)
   Genes: unknown gene and C122C_RS03875
   MetaNetX MNXR31609

Genes: C122C_RS03135, C122C_RS03875, C122C_RS03650